Cardiolipin Biosynthesis CL(18:0/20:3(5Z,8Z,11Z)/20:3(8Z,11Z,14Z)/20:4(8Z,11Z,14Z,17Z)) (SMP0084717, PW085735)

Organism: Caenorhabditis elegans
Category: Metabolite Pathway / Metabolic

Description
Cardiolipin (CL) is an important component of the inner mitochondrial membrane where it constitutes about 20% of the total lipid composition. It is essential for the optimal function of numerous enzymes that are involved in mitochondrial energy metabolism (Wikipedia). Cardiolipin biosynthesis occurs mainly in the mitochondria, but there also exists an alternative synthesis route for CDP-diacylglycerol that takes place in the endoplasmic reticulum. This second route may supplement this pathway. All membrane-localized enzymes are coloured dark green in the image. First, dihydroxyacetone phosphate (or glycerone phosphate) from glycolysis is used by the cytosolic enzyme glycerol-3-phosphate dehydrogenase [NAD(+)] to synthesize sn-glycerol 3-phosphate. Second, the mitochondrial outer membrane enzyme glycerol-3-phosphate acyltransferase esterifies an acyl-group to the sn-1 position of sn-glycerol 3-phosphate to form 1-acyl-sn-glycerol 3-phosphate (lysophosphatidic acid or LPA). Third, the enzyme 1-acyl-sn-glycerol-3-phosphate acyltransferase converts LPA into phosphatidic acid (PA or 1,2-diacyl-sn-glycerol 3-phosphate) by esterifying an acyl-group to the sn-2 position of the glycerol backbone. PA is then transferred to the inner mitochondrial membrane to continue cardiolipin synthesis. Fourth, magnesium-dependent phosphatidate cytidylyltransferase catalyzes the conversion of PA into CDP-diacylglycerol. Fifth, CDP-diacylglycerol--glycerol-3-phosphate 3-phosphatidyltransferase synthesizes phosphatidylglycerophosphate (PGP). Sixth, phosphatidylglycerophosphatase and protein-tyrosine phosphatase dephosphorylates PGP to form phosphatidylglycerol (PG). Last, cardiolipin synthase catalyzes the synthesis of cardiolipin by transferring a phosphatidyl group from a second CDP-diacylglycerol to PG.

Reactions and transport
1. NADH + Dihydroxyacetone phosphate + Hydrogen Ion => NAD + Glycerol 3-phosphate; enzyme: Glycerol-3-phosphate dehydrogenase [NAD(+)], cytoplasmic (gpdh-2)
2. Stearoyl-CoA + Glycerol 3-phosphate => Coenzyme A + LPA(18:0/0:0); enzyme: Probable glycerol-3-phosphate acyltransferase, mitochondrial (acl-6)
3. LPA(18:0/0:0) + Meadoyl-CoA => Coenzyme A + PA(18:0/20:3(5Z,8Z,11Z)); enzyme: Putative 1-acyl-sn-glycerol-3-phosphate acyltransferase acl-1 (acl-1)
4. Transport: PA(18:0/20:3(5Z,8Z,11Z)) [Mitochondrial Outer Membrane] => PA(18:0/20:3(5Z,8Z,11Z)) [Mitochondrial Inner Membrane]
5. Cytidine triphosphate + PA(18:0/20:3(5Z,8Z,11Z)) => Pyrophosphate + CDP-DG(18:0/20:3(5Z,8Z,11Z)); enzyme: Phosphatidate cytidylyltransferase (cdgs-1); EC 2.7.7.41
6. Glycerol 3-phosphate + CDP-DG(18:0/20:3(5Z,8Z,11Z)) => Cytidine monophosphate + PGP(18:0/20:3(5Z,8Z,11Z)); enzyme: CDP-diacylglycerol--glycerol-3-phosphate 3-phosphatidyltransferase (pgs-1); EC 2.7.8.5
7. PGP(18:0/20:3(5Z,8Z,11Z)) + Water => PG(18:0/20:3(5Z,8Z,11Z)) + Phosphate; enzyme: Uncharacterized protein (F13D11.3)
8. CDP-DG(20:3(8Z,11Z,14Z)/20:4(8Z,11Z,14Z,17Z)) + PG(18:0/20:3(5Z,8Z,11Z)) => Cytidine monophosphate + CL(18:0/20:3(5Z,8Z,11Z)/20:3(8Z,11Z,14Z)/20:4(8Z,11Z,14Z,17Z)); enzyme: Probable cardiolipin synthase (CMP-forming) (crls-1)

Linked pathways
Glycolysis via Dihydroxyacetone phosphate

Proteins
Probable glycerol-3-phosphate dehydrogenase 2 (gpdh-2, P34517); Probable cardiolipin synthase (CMP-forming) (crls-1, O01916); Uncharacterized protein (F13D11.3, Q19388); CDP-diacylglycerol--glycerol-3-phosphate 3-phosphatidyltransferase (pgs-1, Q9BL79); Phosphatidate cytidylyltransferase (cdgs-1, P53439); Putative 1-acyl-sn-glycerol-3-phosphate acyltransferase acl-1 (acl-1, Q93841); Probable glycerol-3-phosphate acyltransferase, mitochondrial (acl-6, Q22949)

Metabolites
CDP-DG(18:0/20:3(5Z,8Z,11Z)); CDP-DG(20:3(8Z,11Z,14Z)/20:4(8Z,11Z,14Z,17Z)); CL(18:0/20:3(5Z,8Z,11Z)/20:3(8Z,11Z,14Z)/20:4(8Z,11Z,14Z,17Z)); Coenzyme A; Cytidine monophosphate; Cytidine triphosphate; Dihydroxyacetone phosphate; Glycerol 3-phosphate; Hydrogen Ion; LPA(18:0/0:0); Meadoyl-CoA; NAD; NADH; PA(18:0/20:3(5Z,8Z,11Z)); PG(18:0/20:3(5Z,8Z,11Z)); PGP(18:0/20:3(5Z,8Z,11Z)); Phosphate; Pyrophosphate; Stearoyl-CoA; Water

References
PMID 22409430, PMID 28978773, PMID 26121959, PMID 7906398, PMID 9851916, PMID 24449268